filtered-Reactions.tbl (DriesClose/Validation-PaRMMoSaHN): xanthohumol biosynthesis
Organism: an organism or community that the file does not name
6 reactions and 3 genes.

- ATP + CoA + 4-Coumarate → H+ + AMP + PPi + 4-Coumaroyl-CoA in the cytosol. 4-Coumarate:CoA ligase (AMP-forming) (EC 6.2.1.12), encoded by OCPOBL_00465 or OCPOBL_19090 or OCPOBL_28280. KEGG R01616; MetaNetX MNXR94998.
- ATP + CoA + Caffeate → H+ + AMP + PPi + Caffeoyl-CoA in the cytosol. Caffeate:CoA ligase (AMP-forming) (EC 6.2.1.12), encoded by OCPOBL_00465 or OCPOBL_19090 or OCPOBL_28280. KEGG R01943; MetaNetX MNXR96446.
- ATP + CoA + Ferulate → H+ + AMP + PPi + Feruloyl-CoA in the cytosol. Ferulate:CoA ligase (AMP-forming) (EC 6.2.1.12), encoded by OCPOBL_00465 or OCPOBL_19090 or OCPOBL_28280. KEGG R02194; MetaNetX MNXR99582.
- ATP + CoA + Sinapate → H+ + AMP + PPi + Sinapoyl-CoA in the cytosol. Sinapate:CoA ligase (AMP-forming) (EC 6.2.1.12), encoded by OCPOBL_00465 or OCPOBL_19090 or OCPOBL_28280. KEGG R02221; MetaNetX MNXR107386.
- ATP + CoA + (E)-Cinnamate → H+ + AMP + PPi + Cinnamoyl-CoA in the cytosol. trans-Cinnamate:CoA ligase (AMP-forming) (EC 6.2.1.12), encoded by OCPOBL_00465 or OCPOBL_19090 or OCPOBL_28280. KEGG R02255; MetaNetX MNXR107411.
- ATP + CoA + 5-Hydroxyferulate → AMP + PPi + 5-Hydroxyferuloyl-CoA in the cytosol. 4-coumarate:CoA ligase (AMP-forming) (EC 6.2.1.12), encoded by OCPOBL_00465 or OCPOBL_19090 or OCPOBL_28280. KEGG R06583; MetaNetX MNXR110369.